AGORA2 Campylobacter jejuni subsp jejuni PT14: Pyrimidine catabolism
Organism: Campylobacter jejuni subsp jejuni PT14
9 reactions and 7 genes.

1. ATP:2-deoxy-5-hydroxymethylcytidine-5-diphosphate phosphotransferase
   2-Deoxy-5-hydroxymethylcytidine-5-diphosphate + ATP ⇌ 2-Deoxy-5-hydroxymethylcytidine-5-triphosphate + ADP  (cytosol)
   Genes: WP_002858685.1

2. Cytidine Deaminase, EC 3.5.4.5
   Cytidine + H2O + H+ → Ammonium + Uridine  (cytosol)
   Genes: A911_RS04220

3. Deoxycytidine Deaminase, EC 3.5.4.5
   Deoxycytidine + H2O + H+ → Deoxyuridine + Ammonium  (cytosol)
   Genes: A911_RS04220

4. Dihydropyrimidinase (5, 6-Dihydrouracil), EC 3.5.2.2
   5,6-dihydrouracil + H2O → N-carbamoyl-beta-alaninate + H+  (cytosol)
   Genes: A911_RS01445

5. DUTP Diphosphatase, EC 3.6.1.-, 3.6.1.23, 3.6.1.9
   dUTP + H2O → dUMP + H+ + Diphosphate  (cytosol)
   Genes: WP_002836742.1 or A911_RS01030

6. 5-Nucleotidase (dUMP), EC 3.1.3.5, 3.1.3.89
   dUMP + H2O → Deoxyuridine + phosphate  (cytosol)
   Genes: A911_RS01415

7. 5, 6-Dihydrouracil:NAD+ Oxidoreductase, EC 1.3.1.1
   5,6-dihydrouracil + NAD+ → H+ + NADH + uracil  (cytosol)
   Genes: WP_002851653.1

8. 5, 6-Dihydrothymine:NAD+ Oxidoreductase, EC 1.3.1.1
   H+ + NADH + Thymine → 5,6-dihydrothymine + NAD+  (cytosol)
   Genes: WP_002851653.1

9. Dihydropyrimidinase (Dihydrothymine), EC 3.5.2.2
   5,6-dihydrothymine + H2O → 3-Ureidoisobutyrate + H+  (cytosol)
   Genes: A911_RS01445